Metabolic pathways - Pseudoalteromonas tetraodonis (part 6 of 8)
KEGG pathway ptd01100
Organism: Pseudoalteromonas tetraodonis (Prokaryotes > Bacteria > other Gammaproteobacteria > Pseudoalteromonas)
Genes are placed on KEGG's reference pathway by orthology. The organism may not use every step.

## Further reactions
* Cadaverine <=> N-Hydroxycadaverine. Cadaverine + FADH2 + Oxygen <=> N-Hydroxycadaverine + FAD + H2O (R13598, EC 1.14.13.-). Catalysed by putrescine/cadaverine/1,3-diaminopropane N-hydroxylase: iucD (PTET_b0027).
* Malonyl-[acyl-carrier protein] + Hexadecanoyl-[acp] <=> 3-Oxostearoyl-[acp]. Hexadecanoyl-[acp] + Malonyl-[acyl-carrier protein] <=> 3-Oxostearoyl-[acp] + Acyl-carrier protein + CO2 (R07762, EC 2.3.1.179, 2.3.1.41). Catalysed by 3-oxoacyl-[acyl-carrier-protein] synthase I: fabB; 3-oxoacyl-[acyl-carrier-protein] synthase II: fabF.
* 3-Oxostearoyl-[acp] <=> (3R)-3-Hydroxyoctadecanoyl-[acyl-carrier protein]. 3-Oxostearoyl-[acp] + NADPH + H+ <=> (3R)-3-Hydroxyoctadecanoyl-[acyl-carrier protein] + NADP+ (R07763, EC 1.1.1.100). Catalysed by 3-oxoacyl-[acyl-carrier protein] reductase: fabG.
* (3R)-3-Hydroxyoctadecanoyl-[acyl-carrier protein] <=> (2E)-Octadecenoyl-[acp]. (3R)-3-Hydroxyoctadecanoyl-[acyl-carrier protein] <=> (2E)-Octadecenoyl-[acp] + H2O (R07764, EC 2.3.1.-, 4.2.1.-). Catalysed by 3-hydroxyacyl-[acyl-carrier-protein] dehydratase: fabZ.
* Retinol <=> Retinal. Retinol + NAD+ <=> Retinal + NADH + H+ (R02124, EC 1.1.1.1). Catalysed by S-(hydroxymethyl)glutathione dehydrogenase / alcohol dehydrogenase: frmA (PTET_a1648); alcohol dehydrogenase, propanol-preferring: adhP (PTET_b0726).
* Acyl-carrier protein <=> Pantetheine 4'-phosphate. Acyl-carrier protein + H2O <=> Pantetheine 4'-phosphate + Apo-[acyl-carrier protein] (R01623, EC 3.1.4.14). Catalysed by acyl carrier protein phosphodiesterase: PTET_a0618.
* Pantetheine 4'-phosphate <=> Dephospho-CoA. Dephospho-CoA + H2O <=> Pantetheine 4'-phosphate + AMP (R03036, EC 3.6.1.9). Catalysed by nucleoside triphosphate diphosphatase: mazG (PTET_a2632).
* Acetoacetyl-CoA <=> Acetoacetate. Succinyl-CoA + Acetoacetate <=> Succinate + Acetoacetyl-CoA (R00410, EC 2.8.3.5). Catalysed by 3-oxoacid CoA-transferase subunit A: scoA (PTET_a1731), scoA (PTET_a3437); 3-oxoacid CoA-transferase subunit B: scoB (PTET_a1730), scoB (PTET_a3436).
* (S)-3-Hydroxybutanoyl-CoA <=> (R)-3-Hydroxybutanoyl-CoA (R03276, EC 5.1.2.3). Catalysed by 3-hydroxyacyl-CoA dehydrogenase / enoyl-CoA hydratase / 3-hydroxybutyryl-CoA epimerase: fadJ; 3-hydroxyacyl-CoA dehydrogenase / enoyl-CoA hydratase / 3-hydroxybutyryl-CoA epimerase / enoyl-CoA isomerase: fadB.
* Crotonoyl-CoA <=> Butanoyl-CoA. Butanoyl-CoA + NAD+ <=> Crotonoyl-CoA + NADH + H+ (R01171, EC 1.3.1.44). Catalysed by enoyl-[acyl-carrier protein] reductase / trans-2-enoyl-CoA reductase (NAD+): fabV.
* Propanoyl-CoA <=> Propanoyl phosphate. Propanoyl-CoA + Orthophosphate <=> Propanoyl phosphate + CoA (R00921, EC 2.3.1.8). Catalysed by phosphate acetyltransferase: pta.
* Propanoyl-CoA <=> 2-Methylacetoacetyl-CoA. Propanoyl-CoA + Acetyl-CoA <=> CoA + 2-Methylacetoacetyl-CoA (R00927, EC 2.3.1.16). Catalysed by acetyl-CoA acyltransferase: fadA.
* Propanoyl-CoA <=> Enzyme N6-(S-propyldihydrolipoyl)lysine. Propanoyl-CoA + Enzyme N6-(dihydrolipoyl)lysine <=> CoA + Enzyme N6-(S-propyldihydrolipoyl)lysine (R10998, EC 2.3.1.168). Catalysed by 2-oxoisovalerate dehydrogenase E2 component (dihydrolipoyl transacylase): bkdB.
* 2,5-Dichloro-4-oxohex-2-enedioate <=> 2,5-Dichloro-carboxymethylenebut-2-en-4-olide. 2,5-Dichloro-carboxymethylenebut-2-en-4-olide + H2O <=> 2,5-Dichloro-4-oxohex-2-enedioate (R06835, EC 3.1.1.45). Catalysed by carboxymethylenebutenolidase: PTET_a1077, PTET_a2044.
* L-Glutamate <=> L-Glutamine. L-Glutamine + H2O <=> L-Glutamate + Ammonia (R00256, EC 3.5.1.2, 6.3.5.5). Catalysed by glutaminase: glsA (PTET_a0848); carbamoyl-phosphate synthase large subunit: carB; carbamoyl-phosphate synthase small subunit: carA.
* 2-Oxoglutaramate <=> 2-Oxoglutarate. 2-Oxoglutaramate + H2O <=> 2-Oxoglutarate + Ammonia (R00269, EC 3.5.1.3). Catalysed by omega-amidase: mtnU (PTET_a3410).
* L-Glutamate <=> D-Glutamate (R00260, EC 5.1.1.3). Catalysed by glutamate racemase: murI (PTET_a0807).
* 2-Oxoglutarate <=> L-Glutamate. 2 L-Glutamate + NADP+ <=> L-Glutamine + 2-Oxoglutarate + NADPH + H+ (R00114, EC 1.4.1.13). Catalysed by glutamate synthase (NADPH) large chain: gltB; glutamate synthase (NADPH) small chain: gltD.
* L-Glutamate <=> (S)-1-Pyrroline-5-carboxylate. (S)-1-Pyrroline-5-carboxylate + NAD+ + 2 H2O <=> L-Glutamate + NADH + H+ (R00707, EC 1.2.1.88). Catalysed by RHH-type transcriptional regulator, proline utilization regulon repressor / proline dehydrogenase / delta 1-pyrroline-5-carboxylate dehydrogenase: putA.
* 2-Oxoglutarate <=> L-Glutamate. L-Glutamate + NAD+ + H2O <=> 2-Oxoglutarate + Ammonia + NADH + H+ (R00243, EC 1.4.1.2). Catalysed by glutamate dehydrogenase: PTET_a1893.
* Glyoxylate <=> Glycolate. Glycolate + NADP+ <=> Glyoxylate + NADPH + H+ (R00465, EC 1.1.1.79). Catalysed by glyoxylate/hydroxypyruvate reductase: ghrA.
* (4R)-4-Hydroxy-2-oxoglutarate <=> L-erythro-4-Hydroxyglutamate. L-erythro-4-Hydroxyglutamate + 2-Oxoglutarate <=> (4R)-4-Hydroxy-2-oxoglutarate + L-Glutamate (R05052, EC 2.6.1.1). Catalysed by aspartate aminotransferase: aspC.
* L-erythro-4-Hydroxyglutamate <=> L-1-Pyrroline-3-hydroxy-5-carboxylate. L-1-Pyrroline-3-hydroxy-5-carboxylate + NAD+ + 2 H2O <=> L-erythro-4-Hydroxyglutamate + NADH + H+ (R04444, EC 1.2.1.88). Catalysed by RHH-type transcriptional regulator, proline utilization regulon repressor / proline dehydrogenase / delta 1-pyrroline-5-carboxylate dehydrogenase: putA.
* L-erythro-4-Hydroxyglutamate <=> L-1-Pyrroline-3-hydroxy-5-carboxylate. L-1-Pyrroline-3-hydroxy-5-carboxylate + NADP+ + 2 H2O <=> L-erythro-4-Hydroxyglutamate + NADPH + H+ (R04445, EC 1.2.1.88). Catalysed by RHH-type transcriptional regulator, proline utilization regulon repressor / proline dehydrogenase / delta 1-pyrroline-5-carboxylate dehydrogenase: putA.
* L-erythro-4-Hydroxyglutamate <=> L-4-Hydroxyglutamate semialdehyde. L-erythro-4-Hydroxyglutamate + NADH + H+ <=> L-4-Hydroxyglutamate semialdehyde + NAD+ + H2O (R05051, EC 1.2.1.88). Catalysed by RHH-type transcriptional regulator, proline utilization regulon repressor / proline dehydrogenase / delta 1-pyrroline-5-carboxylate dehydrogenase: putA.
* Glycine <=> L-2-Amino-3-oxobutanoic acid. Acetyl-CoA + Glycine <=> CoA + L-2-Amino-3-oxobutanoic acid (R00371, EC 2.3.1.29). Catalysed by glycine C-acetyltransferase: kbl (PTET_a0868).
* Glycine <=> L-Threonine. L-Threonine <=> Glycine + Acetaldehyde (R00751, EC 4.1.2.48). Catalysed by threonine aldolase: ltaE (PTET_b0462).
* L-Threonine <=> L-2-Amino-3-oxobutanoic acid. L-Threonine + NAD+ <=> L-2-Amino-3-oxobutanoic acid + NADH + H+ (R01465, EC 1.1.1.103). Catalysed by threonine 3-dehydrogenase: tdh (PTET_a0869).
* Acetate <=> Acetyl adenylate. ATP + Acetate <=> Diphosphate + Acetyl adenylate (R00316, EC 6.2.1.1). Catalysed by acetyl-CoA synthetase: acs.
* Acetyl adenylate <=> Acetyl-CoA. Acetyl adenylate + CoA <=> AMP + Acetyl-CoA (R00236, EC 6.2.1.1). Catalysed by acetyl-CoA synthetase: acs.
* Acetaldehyde <=> Acetate. Acetaldehyde + NADP+ + H2O <=> Acetate + NADPH + H+ (R00711, EC 1.2.1.-). Catalysed by aldehyde dehydrogenase: aldB (PTET_b0343).
* Pyruvate <=> Acetyl-CoA. Pyruvate + CoA + NAD+ <=> Acetyl-CoA + CO2 + NADH + H+ (R00209, EC 1.2.1.104). Catalysed by pyruvate dehydrogenase E1 component: aceE (PTET_a3093); dihydrolipoyl dehydrogenase: pdhD; pyruvate dehydrogenase E2 component (dihydrolipoyllysine-residue acetyltransferase): pdhC (PTET_a3090).
* Pyruvate <=> (R)-Lactate. (R)-Lactate + NAD+ <=> Pyruvate + NADH + H+ (R00704, EC 1.1.1.28). Catalysed by D-lactate dehydrogenase: ldhA (PTET_a2024).
* Pyruvate <=> L-Cysteine. L-Cysteine + H2O <=> Hydrogen sulfide + Pyruvate + Ammonia (R00782, EC 4.4.1.13). Catalysed by cysteine-S-conjugate beta-lyase: metC.
* L-Cystine <=> Thiocysteine. L-Cystine + H2O <=> Pyruvate + Ammonia + Thiocysteine (R02408, EC 4.4.1.13). Catalysed by cysteine-S-conjugate beta-lyase: metC.
* L-Cysteate <=> 3-Sulfopyruvate. L-Cysteate + 2-Oxoglutarate <=> 3-Sulfopyruvate + L-Glutamate (R02433, EC 2.6.1.1). Catalysed by aspartate aminotransferase: aspC.
* D-Alanine <=> D-Alanyl-D-alanine. ATP + 2 D-Alanine <=> ADP + Orthophosphate + D-Alanyl-D-alanine (R01150, EC 6.3.2.4). Catalysed by D-alanine-D-alanine ligase: ddl (PTET_a0555).
* Pyruvate <=> Mercaptopyruvate. Mercaptopyruvate + Thioredoxin <=> Hydrogen sulfide + Pyruvate + Thioredoxin disulfide (R03105, EC 2.8.1.2). Catalysed by thiosulfate/3-mercaptopyruvate sulfurtransferase: sseA (PTET_a0371).
* L-Cysteine <=> D-Cysteine (R00903, EC 5.1.1.10). Catalysed by amino-acid racemase: PTET_a0991.
* 3-Sulfinylpyruvate <=> 3-Sulfino-L-alanine. 3-Sulfino-L-alanine + 2-Oxoglutarate <=> 3-Sulfinylpyruvate + L-Glutamate (R02619, EC 2.6.1.1). Catalysed by aspartate aminotransferase: aspC.
* L-Cysteine + [Enzyme]-cysteine <=> [Enzyme]-S-sulfanylcysteine. [Enzyme]-cysteine + L-Cysteine <=> [Enzyme]-S-sulfanylcysteine + L-Alanine (R07460, EC 2.8.1.7). Catalysed by cysteine desulfurase: iscS (PTET_a0470), PTET_a2165.
* Mercaptopyruvate <=> L-Cysteine. L-Cysteine + 2-Oxoglutarate <=> Mercaptopyruvate + Glutamate (R00896, EC 2.6.1.1). Catalysed by aspartate aminotransferase: aspC.
* Methylglyoxal <=> Hydroxyacetone. Methylglyoxal + NADPH + H+ <=> Hydroxyacetone + NADP+ (R02528, EC 1.1.1.-). Catalysed by NADP-dependent alcohol dehydrogenase: yqhD (PTET_a2829).
* Phosphoenolpyruvate <=> Pyruvate. Nucleoside triphosphate + Pyruvate <=> NDP + Phosphoenolpyruvate (R02320, EC 2.7.1.40). Catalysed by pyruvate kinase: pyk.
* Oxaloacetate <=> L-Aspartate. L-Aspartate + H2O + Oxygen <=> Oxaloacetate + Ammonia + Hydrogen peroxide (R00357, EC 1.4.3.16). Catalysed by L-aspartate oxidase: nadB.
* Oxaloacetate <=> Pyruvate. Oxaloacetate + 2 Sodium cation <=> Pyruvate + CO2 + 2 Sodium cation (R12212, EC 7.2.4.2). Catalysed by oxaloacetate decarboxylase (Na+ extruding) subunit alpha: oadA (PTET_a0648); oxaloacetate decarboxylase (Na+ extruding) subunit gamma: oadG (PTET_a0647); carboxybiotin decarboxylase: oadB (PTET_a0649).
* Glyoxylate <=> Glycolate. Glycolate + NAD+ <=> Glyoxylate + NADH + H+ (R00717, EC 1.1.1.29). Catalysed by glycerate dehydrogenase: hprA.
* 2-Oxoglutarate <=> Succinyl-CoA. 2-Oxoglutarate + CoA + NAD+ <=> Succinyl-CoA + CO2 + NADH + H+ (R08549, EC 1.2.1.105). Catalysed by 2-oxoglutarate dehydrogenase E1 component: sucA; dihydrolipoyl dehydrogenase: pdhD; 2-oxoglutarate dehydrogenase E2 component (dihydrolipoamide succinyltransferase): sucB.
* D-Glutamate <=> D-Glutamine. D-Glutamine + H2O <=> D-Glutamate + Ammonia (R01579, EC 3.5.1.2). Catalysed by glutaminase: glsA.
* L-Glutamine <=> D-Glutamine (R00579, EC 5.1.1.10). Catalysed by amino-acid racemase: PTET_a0991.
* 2-Methylprop-2-enoyl-CoA <=> (S)-3-Hydroxyisobutyryl-CoA. 2-Methylprop-2-enoyl-CoA + H2O <=> (S)-3-Hydroxyisobutyryl-CoA (R04224, EC 4.2.1.17). Catalysed by 3-hydroxyacyl-CoA dehydrogenase / enoyl-CoA hydratase / 3-hydroxybutyryl-CoA epimerase: fadJ; 3-hydroxyacyl-CoA dehydrogenase / enoyl-CoA hydratase / 3-hydroxybutyryl-CoA epimerase / enoyl-CoA isomerase: fadB.
* (S)-3-Hydroxyisobutyrate <=> (S)-Methylmalonate semialdehyde. (S)-3-Hydroxyisobutyrate + NAD+ <=> (S)-Methylmalonate semialdehyde + NADH + H+ (R05066, EC 1.1.1.31). Catalysed by 3-hydroxyisobutyrate dehydrogenase: mmsB (PTET_a1744).
* (S)-Methylmalonate semialdehyde <=> Propanoyl-CoA. (S)-Methylmalonate semialdehyde + CoA + NAD+ <=> Propanoyl-CoA + CO2 + NADH + H+ (R00935, EC 1.2.1.27). Catalysed by malonate-semialdehyde dehydrogenase (acetylating) / methylmalonate-semialdehyde dehydrogenase: mmsA.
* 2-Methylpropanoyl-CoA <=> [Dihydrolipoyllysine-residue (2-methylpropanoyl)transferase] S-(2-methylpropanoyl)dihydrolipoyllysine. 2-Methylpropanoyl-CoA + Enzyme N6-(dihydrolipoyl)lysine <=> CoA + [Dihydrolipoyllysine-residue (2-methylpropanoyl)transferase] S-(2-methylpropanoyl)dihydrolipoyllysine (R02662, EC 2.3.1.168). Catalysed by 2-oxoisovalerate dehydrogenase E2 component (dihydrolipoyl transacylase): bkdB.
* (9Z,12Z,15Z)-Octadecatrienoic acid <=> Phosphatidylcholine. Phosphatidylcholine + H2O <=> 1-Acyl-sn-glycero-3-phosphocholine + (9Z,12Z,15Z)-Octadecatrienoic acid (R07859, EC 3.1.1.4). Catalysed by phospholipase A1/A2: pldA (PTET_a0201).
* (9Z,12Z,15Z)-Octadecatrienoic acid <=> Phosphatidylcholine. Phosphatidylcholine + H2O <=> 2-Acyl-sn-glycero-3-phosphocholine + (9Z,12Z,15Z)-Octadecatrienoic acid (R07860, EC 3.1.1.32). Catalysed by phospholipase A1/A2: pldA.
* Phenylpyruvate <=> 2-Hydroxyphenylacetate. Phenylpyruvate + Oxygen <=> 2-Hydroxyphenylacetate + CO2 (R01372, EC 1.13.11.27). Catalysed by 4-hydroxyphenylpyruvate dioxygenase: hppD.
* 2-Phenylacetamide <=> Phenylacetic acid. 2-Phenylacetamide + H2O <=> Phenylacetic acid + Ammonia (R02540, EC 3.5.1.4). Catalysed by amidase: gatA (PTET_b0607).
* L-Phenylalanine <=> 2-Phenylacetamide. L-Phenylalanine + Oxygen <=> 2-Phenylacetamide + CO2 (R00698, EC 1.11.1.21). Catalysed by catalase-peroxidase: katG (PTET_a2852), katG (PTET_b0118).
* L-Phenylalanine <=> L-Tyrosine. Tetrahydrobiopterin + L-Phenylalanine + Oxygen <=> Dihydrobiopterin + L-Tyrosine + H2O (R01795, EC 1.14.16.1). Catalysed by phenylalanine-4-hydroxylase: phhA (PTET_a2387).
* Mandelonitrile <=> Prunasin. Prunasin + H2O <=> Mandelonitrile + D-Glucose (R02558, EC 3.2.1.21). Catalysed by beta-glucosidase: bglX (PTET_a0734), bglX (PTET_a2883); beta-glucosidase: bglB (PTET_a0732).
* Prunasin <=> Amygdalin. Prunasin + D-Glucose <=> Amygdalin + H2O (R02985, EC 3.2.1.21). Catalysed by beta-glucosidase: bglX; beta-glucosidase: bglB.
* Quercetin <=> Isoquercitrin. Isoquercitrin + H2O <=> Quercetin + beta-D-Glucose (R13065, EC 3.2.1.21). Catalysed by beta-glucosidase: bglX; beta-glucosidase: bglB.
* 4-Coumaryl alcohol <=> p-Hydroxyphenyl lignin (R04007, EC 1.11.1.21). Catalysed by catalase-peroxidase: katG.
* Coniferyl alcohol <=> Guaiacyl lignin (R02596, EC 1.11.1.21). Catalysed by catalase-peroxidase: katG.
* Sinapyl alcohol <=> Syringyl lignin (R03919, EC 1.11.1.21). Catalysed by catalase-peroxidase: katG.
* Itaconate <=> Itaconyl-CoA. ATP + Itaconate + CoA <=> ADP + Orthophosphate + Itaconyl-CoA (R02404, EC 6.2.1.5). Catalysed by succinyl-CoA synthetase alpha subunit: sucD; succinyl-CoA synthetase beta subunit: sucC.
* Glycerone phosphate <=> Methylglyoxal. Glycerone phosphate <=> Methylglyoxal + Orthophosphate (R01016, EC 4.2.3.3). Catalysed by methylglyoxal synthase: mgsA (PTET_a1087).
* GTP <=> GMP. GTP + H2O <=> GMP + Diphosphate (R00426, EC 3.6.1.9). Catalysed by nucleoside triphosphate diphosphatase: mazG.
* GTP <=> Guanosine 3'-diphosphate 5'-triphosphate. ATP + GTP <=> AMP + Guanosine 3'-diphosphate 5'-triphosphate (R00429, EC 2.7.6.5). Catalysed by GTP pyrophosphokinase: relA (PTET_a2633); GTP diphosphokinase / guanosine-3',5'-bis(diphosphate) 3'-diphosphatase: spoT (PTET_a0818).
* Guanosine 3'-diphosphate 5'-triphosphate <=> Guanosine 3',5'-bis(diphosphate). Guanosine 3'-diphosphate 5'-triphosphate + H2O <=> Guanosine 3',5'-bis(diphosphate) + Orthophosphate (R03409, EC 3.6.1.11, 3.6.1.40). Catalysed by exopolyphosphatase / guanosine-5'-triphosphate,3'-diphosphate pyrophosphatase: ppx-gppA (PTET_a0132).
* Guanosine 3',5'-bis(diphosphate) <=> GDP. Guanosine 3',5'-bis(diphosphate) + H2O <=> GDP + Diphosphate (R00336, EC 3.1.7.2). Catalysed by GTP diphosphokinase / guanosine-3',5'-bis(diphosphate) 3'-diphosphatase: spoT.
* GDP <=> GTP. GTP + Pyruvate <=> GDP + Phosphoenolpyruvate (R00430, EC 2.7.1.40). Catalysed by pyruvate kinase: pyk.
* GMP <=> Guanosine. ATP + Guanosine <=> ADP + GMP (R01228, EC 2.7.1.73). Catalysed by inosine kinase: gsk (PTET_a0849).
* Xanthosine 5'-phosphate <=> Xanthosine. Xanthosine 5'-phosphate + H2O <=> Xanthosine + Orthophosphate (R02719, EC 3.1.3.5). Catalysed by 5'/3'-nucleotidase: surE; 5'-nucleotidase / UDP-sugar diphosphatase: ushA.
* Xanthosine <=> Xanthine. Xanthosine + Orthophosphate <=> Xanthine + alpha-D-Ribose 1-phosphate (R02297, EC 2.4.2.1). Catalysed by purine-nucleoside phosphorylase: deoD; purine/pyrimidine-nucleoside phosphorylase: PTET_a2700.
* dGTP <=> dGMP. dGTP + H2O <=> dGMP + Diphosphate (R01855, EC 3.6.1.-). Catalysed by XTP/dITP diphosphohydrolase: rdgB (PTET_a2953).
* dGTP <=> Deoxyguanosine. dGTP + H2O <=> Deoxyguanosine + Triphosphate (R01856, EC 3.1.5.1). Catalysed by dGTPase: dgt (PTET_a1985), dgt (PTET_b0143).
* Deoxyguanosine <=> dGMP. dGMP + H2O <=> Deoxyguanosine + Orthophosphate (R01968, EC 3.1.3.5). Catalysed by 5'/3'-nucleotidase: surE; 5'-nucleotidase / UDP-sugar diphosphatase: ushA.
* Deoxyguanosine <=> Guanine. Deoxyguanosine + Orthophosphate <=> Guanine + 2-Deoxy-D-ribose 1-phosphate (R01969, EC 2.4.2.1). Catalysed by purine-nucleoside phosphorylase: deoD.
* Dihydrofolate <=> Folate. Dihydrofolate + NAD+ <=> Folate + NADH + H+ (R02235, EC 1.5.1.3). Catalysed by dihydrofolate reductase: folA.
* Folate <=> Tetrahydrofolate. Tetrahydrofolate + 2 NAD+ <=> Folate + 2 NADH + 2 H+ (R00937, EC 1.5.1.3). Catalysed by dihydrofolate reductase: folA.
* Tetrahydrofolate <=> 10-Formyltetrahydrofolate. 10-Formyltetrahydrofolate + H2O <=> Formate + Tetrahydrofolate (R00944, EC 3.5.1.10). Catalysed by formyltetrahydrofolate deformylase: purU (PTET_a2669).
* Folinic acid <=> 5,10-Methenyltetrahydrofolate. ATP + Folinic acid + H+ <=> ADP + Orthophosphate + 5,10-Methenyltetrahydrofolate (R02301, EC 6.3.3.2). Catalysed by 5-formyltetrahydrofolate cyclo-ligase: PTET_a2705.
* Tetrahydrofolate <=> 10-Formyltetrahydrofolate. L-Methionyl-tRNA + 10-Formyltetrahydrofolate <=> Tetrahydrofolate + N-Formylmethionyl-tRNA (R03940, EC 2.1.2.9). Catalysed by methionyl-tRNA formyltransferase: fmt (PTET_a0026).
* Tetrahydrofolate <=> 5,10-Methenyltetrahydrofolate. 5'-Phosphoribosylglycinamide + 5,10-Methenyltetrahydrofolate + H2O <=> 5'-Phosphoribosyl-N-formylglycinamide + Tetrahydrofolate (R04326, EC 2.1.2.2). Catalysed by phosphoribosylglycinamide formyltransferase 1: purN.
* Folate <=> Tetrahydrofolate. Tetrahydrofolate + 2 NADP+ <=> Folate + 2 NADPH + 2 H+ (R00940, EC 1.5.1.3). Catalysed by dihydrofolate reductase: folA.
* Dihydrofolate <=> Folate. Dihydrofolate + NADP+ <=> Folate + NADPH + H+ (R02236, EC 1.5.1.3). Catalysed by dihydrofolate reductase: folA.
* L-Methionine <=> Methanethiol. O-Acetyl-L-homoserine + Methanethiol <=> L-Methionine + Acetate (R00651, EC 2.5.1.49). Catalysed by O-acetylhomoserine (thiol)-lyase: metY (PTET_b0687).
* Thiosulfate <=> Sulfite. Thiosulfate + Cyanide ion <=> Sulfite + Thiocyanate (R01931, EC 2.8.1.1). Catalysed by thiosulfate/3-mercaptopyruvate sulfurtransferase: sseA; thiosulfate sulfurtransferase: glpE (PTET_a0870).
* P1,P4-Bis(5'-adenosyl)tetraphosphate <=> ADP. P1,P4-Bis(5'-adenosyl)tetraphosphate + H2O <=> 2 ADP (R00125, EC 3.6.1.41). Catalysed by bis(5'-nucleosyl)-tetraphosphatase (symmetrical): apaH (PTET_a3052).
* AMP <=> Adenine. AMP + H2O <=> Adenine + D-Ribose 5-phosphate (R00182, EC 3.2.2.4). Catalysed by pyrimidine/purine-5'-nucleotide nucleosidase: PTET_b0677.
* Adenosine <=> Adenine. Adenosine + Orthophosphate <=> Adenine + alpha-D-Ribose 1-phosphate (R01561, EC 2.4.2.1). Catalysed by purine-nucleoside phosphorylase: deoD; purine-nucleoside/S-methyl-5'-thioadenosine phosphorylase / adenosine deaminase: yfiH; purine/pyrimidine-nucleoside phosphorylase: PTET_a2700.
* AMP <=> Adenine. AMP + Diphosphate <=> Adenine + 5-Phospho-alpha-D-ribose 1-diphosphate (R00190, EC 2.4.2.7). Catalysed by adenine phosphoribosyltransferase: apt (PTET_a2090).
* ATP <=> AMP. ATP + H2O <=> AMP + Diphosphate (R00087, EC 3.6.1.9). Catalysed by nucleoside triphosphate diphosphatase: mazG.
* 3',5'-Cyclic AMP <=> AMP. 3',5'-Cyclic AMP + H2O <=> AMP (R00191, EC 3.1.4.53). Catalysed by 3',5'-cyclic-AMP phosphodiesterase: icc (PTET_a2934).
* dATP <=> dADP. dATP + Pyruvate <=> dADP + Phosphoenolpyruvate (R01138, EC 2.7.1.40). Catalysed by pyruvate kinase: pyk.
* dADP <=> dAMP. ATP + dAMP <=> ADP + dADP (R01547, EC 2.7.4.3). Catalysed by adenylate kinase: adk.
* dAMP <=> Deoxyadenosine. dAMP + H2O <=> Deoxyadenosine + Orthophosphate (R02088, EC 3.1.3.5). Catalysed by 5'/3'-nucleotidase: surE; 5'-nucleotidase / UDP-sugar diphosphatase: ushA.
* Deoxyadenosine <=> Deoxyinosine. Deoxyadenosine + H2O <=> Deoxyinosine + Ammonia (R02556, EC 3.5.4.4). Catalysed by adenosine deaminase: add.
* Deoxyadenosine <=> Adenine. Deoxyadenosine + Orthophosphate <=> Adenine + 2-Deoxy-D-ribose 1-phosphate (R02557, EC 2.4.2.1). Catalysed by purine-nucleoside phosphorylase: deoD.
* L-Methionine <=> Methanethiol. L-Methionine + H2O <=> Methanethiol + Ammonia + 2-Oxobutanoate (R00654, EC 4.4.1.11). Catalysed by methionine-gamma-lyase: PTET_a2388.
* L-Methionine <=> L-Methionine S-oxide. L-Methionine + Thioredoxin disulfide + H2O <=> L-Methionine S-oxide + Thioredoxin (R02025, EC 1.8.4.14). Catalysed by L-methionine (R)-S-oxide reductase: PTET_a1162, PTET_a1906.
* Cob(I)yrinate a,c diamide <=> Adenosyl cobyrinate a,c diamide. Cob(I)yrinate a,c diamide + ATP <=> Adenosyl cobyrinate a,c diamide + Triphosphate (R05220, EC 2.5.1.17). Catalysed by cob(I)alamin adenosyltransferase: cobO.
* 1-(5'-Phosphoribosyl)-5-amino-4-imidazolecarboxamide <=> 5-Amino-4-imidazolecarboxyamide. 1-(5'-Phosphoribosyl)-5-amino-4-imidazolecarboxamide + Diphosphate <=> 5-Amino-4-imidazolecarboxyamide + 5-Phospho-alpha-D-ribose 1-diphosphate (R04378, EC 2.4.2.7). Catalysed by adenine phosphoribosyltransferase: apt.
* IMP <=> Inosine. ATP + Inosine <=> ADP + IMP (R01131, EC 2.7.1.73). Catalysed by inosine kinase: gsk.
* Hypoxanthine <=> Deoxyinosine. Deoxyinosine + Orthophosphate <=> Hypoxanthine + 2-Deoxy-D-ribose 1-phosphate (R02748, EC 2.4.2.1). Catalysed by purine-nucleoside phosphorylase: deoD.
* Dimethylallyl diphosphate <=> tRNA containing 6-isopentenyladenosine. Dimethylallyl diphosphate + tRNA adenine <=> Diphosphate + tRNA containing 6-isopentenyladenosine (R01122, EC 2.5.1.75). Catalysed by tRNA dimethylallyltransferase: miaA (PTET_a3234).
* 3-Methyl-2-oxobutanoic acid <=> L-Valine. L-Valine + Pyruvate <=> 3-Methyl-2-oxobutanoic acid + L-Alanine (R01215, EC 2.6.1.66). Catalysed by valine--pyruvate aminotransferase: avtA (PTET_a1541); alanine-synthesizing transaminase: alaA.
* 3-Methyl-2-oxobutanoic acid <=> L-Valine. L-Valine + H2O + NAD+ <=> 3-Methyl-2-oxobutanoic acid + Ammonia + NADH + H+ (R01434, EC 1.4.1.9). Catalysed by leucine dehydrogenase: PTET_a2130.
* 3-Methyl-2-oxobutanoic acid <=> [Dihydrolipoyllysine-residue (2-methylpropanoyl)transferase] S-(2-methylpropanoyl)dihydrolipoyllysine. 3-Methyl-2-oxobutanoic acid + Enzyme N6-(lipoyl)lysine <=> [Dihydrolipoyllysine-residue (2-methylpropanoyl)transferase] S-(2-methylpropanoyl)dihydrolipoyllysine + CO2 (R01701, EC 1.2.4.4). Catalysed by 2-oxoisovalerate dehydrogenase E1 component subunit alpha: bkdA1; 2-oxoisovalerate dehydrogenase E1 component subunit beta: bkdA2.
* 2-Oxobutanoate <=> 2-(alpha-Hydroxypropyl)thiamine diphosphate. 2-Oxobutanoate + Thiamin diphosphate <=> 2-(alpha-Hydroxypropyl)thiamine diphosphate + CO2 (R10996, EC 1.2.4.4). Catalysed by 2-oxoisovalerate dehydrogenase E1 component subunit alpha: bkdA1; 2-oxoisovalerate dehydrogenase E1 component subunit beta: bkdA2.
* 2-(alpha-Hydroxypropyl)thiamine diphosphate <=> Enzyme N6-(S-propyldihydrolipoyl)lysine. 2-(alpha-Hydroxypropyl)thiamine diphosphate + Enzyme N6-(lipoyl)lysine <=> Enzyme N6-(S-propyldihydrolipoyl)lysine + Thiamin diphosphate (R10997, EC 1.2.4.4). Catalysed by 2-oxoisovalerate dehydrogenase E1 component subunit alpha: bkdA1; 2-oxoisovalerate dehydrogenase E1 component subunit beta: bkdA2.
* (S)-3-Methyl-2-oxopentanoic acid <=> L-Isoleucine. L-Isoleucine + NAD+ + H2O <=> (S)-3-Methyl-2-oxopentanoic acid + Ammonia + NADH + H+ (R02196, EC 1.4.1.9). Catalysed by leucine dehydrogenase: PTET_a2130.
* (S)-3-Methyl-2-oxopentanoic acid <=> [Dihydrolipoyllysine-residue (2-methylpropanoyl)transferase] S-(2-methylbutanoyl)dihydrolipoyllysine. (S)-3-Methyl-2-oxopentanoic acid + Enzyme N6-(lipoyl)lysine <=> [Dihydrolipoyllysine-residue (2-methylpropanoyl)transferase] S-(2-methylbutanoyl)dihydrolipoyllysine + CO2 (R04225, EC 1.2.4.4). Catalysed by 2-oxoisovalerate dehydrogenase E1 component subunit alpha: bkdA1; 2-oxoisovalerate dehydrogenase E1 component subunit beta: bkdA2.
* (S)-2-Methylbutanoyl-CoA <=> [Dihydrolipoyllysine-residue (2-methylpropanoyl)transferase] S-(2-methylbutanoyl)dihydrolipoyllysine. (S)-2-Methylbutanoyl-CoA + Enzyme N6-(dihydrolipoyl)lysine <=> CoA + [Dihydrolipoyllysine-residue (2-methylpropanoyl)transferase] S-(2-methylbutanoyl)dihydrolipoyllysine (R03174, EC 2.3.1.168). Catalysed by 2-oxoisovalerate dehydrogenase E2 component (dihydrolipoyl transacylase): bkdB.
* D-Fructose <=> D-Fructose 6-phosphate. ATP + D-Fructose <=> ADP + D-Fructose 6-phosphate (R00760, EC 2.7.1.4). Catalysed by fructokinase: scrK (PTET_b0336).
* D-Fructose 1-phosphate <=> Glycerone phosphate. D-Fructose 1-phosphate <=> Glycerone phosphate + D-Glyceraldehyde (R02568, EC 4.1.2.13). Catalysed by fructose-bisphosphate aldolase, class II: fbaA.
* beta-D-Glucose <=> beta-D-Glucose 6-phosphate. ATP + beta-D-Glucose <=> ADP + beta-D-Glucose 6-phosphate (R01600, EC 2.7.1.2). Catalysed by glucokinase: glk.
* alpha-D-Glucose <=> Dextrin. Dextrin + H2O <=> D-Glucose + Dextrin (R01791, EC 3.2.1.3). Catalysed by glucoamylase: PTET_a1599.
* alpha-D-Glucose 6-phosphate <=> alpha-D-Glucose. Protein N(pi)-phospho-L-histidine + D-Glucose <=> Protein histidine + alpha-D-Glucose 6-phosphate (R02738, EC 2.7.1.199). Catalysed by sugar PTS system EIIA component: bglF (PTET_a1567).
* CTP <=> CMP. CTP + H2O <=> CMP + Diphosphate (R00515, EC 3.6.1.9, 3.6.1.-). Catalysed by nucleoside triphosphate diphosphatase: mazG; nucleoside triphosphate pyrophosphatase: maf (PTET_a0351).
* CMP <=> Cytosine. CMP + H2O <=> Cytosine + D-Ribose 5-phosphate (R00510, EC 3.2.2.10). Catalysed by pyrimidine/purine-5'-nucleotide nucleosidase: PTET_b0677.
* CMP <=> Cytidine. CMP + H2O <=> Cytidine + Orthophosphate (R00511, EC 3.1.3.5). Catalysed by 5'/3'-nucleotidase: surE; 5'-nucleotidase / UDP-sugar diphosphatase: ushA.
* Cytidine <=> Uridine. Cytidine + H2O <=> Uridine + Ammonia (R01878, EC 3.5.4.5). Catalysed by cytidine deaminase: cdd (PTET_b0489).
* Cytidine <=> Cytosine. Cytidine + Orthophosphate <=> Cytosine + alpha-D-Ribose 1-phosphate (R02296, EC 2.4.2.2). Catalysed by purine/pyrimidine-nucleoside phosphorylase: PTET_a2700.
* CMP <=> Cytidine. ATP + Cytidine <=> ADP + CMP (R00513, EC 2.7.1.48). Catalysed by uridine kinase: udk (PTET_b0107).
* CMP <=> Cytidine. UTP + Cytidine <=> UDP + CMP (R00516). Catalysed by uridine kinase: udk.
* CMP <=> Cytidine. GTP + Cytidine <=> GDP + CMP (R00517, EC 2.7.1.48). Catalysed by uridine kinase: udk.
* CMP <=> Cytidine. dATP + Cytidine <=> dADP + CMP (R01548). Catalysed by uridine kinase: udk.
* CMP <=> Cytidine. dGTP + Cytidine <=> dGDP + CMP (R02091). Catalysed by uridine kinase: udk.
* CMP <=> Cytidine. dCTP + Cytidine <=> dCDP + CMP (R02371). Catalysed by uridine kinase: udk.
* CMP <=> Cytidine. dUTP + Cytidine <=> dUDP + CMP (R02372). Catalysed by uridine kinase: udk.
* CDP <=> CMP. ATP + CMP <=> ADP + CDP (R00512, EC 2.7.4.25). Catalysed by CMP/dCMP kinase: cmk (PTET_a1698).
* dCTP <=> dUTP. dCTP + H2O <=> dUTP + Ammonia (R02325, EC 3.5.4.13). Catalysed by dCTP deaminase: dcd (PTET_a1925).
* dUDP <=> dUMP. ATP + dUMP <=> ADP + dUDP (R02098, EC 2.7.4.9). Catalysed by dTMP kinase: tmk.
* Glutaconyl-1-CoA <=> Crotonoyl-CoA. Glutaconyl-1-CoA <=> Crotonoyl-CoA + CO2 (R03028, EC 1.3.8.6, 7.2.4.5). Catalysed by carboxybiotin decarboxylase: oadB.
* L-Serine <=> D-Serine (R00589, EC 5.1.1.10). Catalysed by amino-acid racemase: PTET_a0991.
